BiGGr 562_45686: Valine, leucine, and isoleucine metabolism
Organism: Escherichia coli (genome 562.45686)
16 reactions and 16 genes.
The model file names no subsystems; reactions are grouped by the subsystem or pathway that their identifiers have in BiGG, VMH, KEGG or MetaCyc, so a group may be only a fragment of its pathway.

1. 3-isopropylmalate dehydrogenase, EC 1.1.1.85
   (2R,3S)-3-isopropylmalate(2-) + NAD(1-) → (2S)-2-isopropyl-3-oxosuccinate(2-) + hydron + NADH(2-)  (cytosol)
   Genes: BEMMPKNA_03622 or BEMMPKNA_01919
   Rhea 10892

2. 2-Oxo-4-methyl-3-carboxypentanoate decarboxylation, EC 1.1.1.85
   (2S)-2-isopropyl-3-oxosuccinate(2-) + hydron → 4-methyl-2-oxopentanoate + CO2  (cytosol)
   Genes: none (spontaneous)
   Rhea 25078

3. leucine transaminase (irreversible), EC 2.6.1.42, 2.6.1.6, 2.6.1.67
   4-methyl-2-oxopentanoate + L-glutamate(1-) → 2-oxoglutarate(2-) + L-leucine zwitterion  (cytosol)
   Genes: BEMMPKNA_04342 or BEMMPKNA_04033
   Rhea 18321

4. isoleucine transaminase, EC 2.6.1.42
   2-oxoglutarate(2-) + L-isoleucine zwitterion ⇌ (S)-3-methyl-2-oxovalerate + L-glutamate(1-)  (cytosol)
   Genes: BEMMPKNA_04342
   Rhea 24801

5. valine transaminase, EC 2.6.1.42, 2.6.1.6
   2-oxoglutarate(2-) + L-valine zwitterion ⇌ 3-methyl-2-oxobutanoate + L-glutamate(1-)  (cytosol)
   Genes: BEMMPKNA_04342
   Rhea 24813

6. 2-isopropylmalate synthase, EC 2.3.3.13
   3-methyl-2-oxobutanoate + acetyl-CoA(4-) + H2O → (2S)-2-isopropylmalate(2-) + coenzyme A(4-) + hydron  (cytosol)
   Genes: BEMMPKNA_03621
   Rhea 21524

7. 2-isopropylmalate hydratase, EC 4.2.1.33
   2-isopropylmaleate(2-) + H2O ⇌ (2S)-2-isopropylmalate(2-)  (cytosol)
   Genes: BEMMPKNA_03624 and BEMMPKNA_03623
   Rhea 16293

8. 2-aceto-2-hydroxybutanoate synthase, EC 2.2.1.6
   2-oxobutanoate + hydron + pyruvate → (S)-2-acetyl-2-hydroxybutanoate + CO2  (cytosol)
   Genes: (BEMMPKNA_00034 and BEMMPKNA_00033) or (BEMMPKNA_03619 and BEMMPKNA_03618)
   Rhea 27654

9. ketol-acid reductoisomerase (2-Acetolactate), EC 1.1.1.86
   (S)-2-acetyl-2-hydroxybutanoate + hydron + NADPH(4-) ⇌ (2R,3R)-2,3-dihydroxy-3-methylpentanoate + NADP(3-)  (cytosol)
   Genes: BEMMPKNA_04338
   Rhea 13493

10. Dihydroxy-acid dehydratase (2,3-dihydroxy-3-methylpentanoate), EC 4.2.1.9
   (2R,3R)-2,3-dihydroxy-3-methylpentanoate → (S)-3-methyl-2-oxovalerate + H2O  (cytosol)
   Genes: BEMMPKNA_04341
   Rhea 27694

11. ketol-acid reductoisomerase (2,3-dihydroxy-3-methylbutanoate), EC 1.1.1.383, 1.1.1.86
   (R)-2,3-dihydroxy-3-methylbutanoate + NADP(3-) ⇌ (2S)-2-hydroxy-2-methyl-3-oxobutanoate + hydron + NADPH(4-)  (cytosol)
   Genes: BEMMPKNA_04338
   Rhea 22068

12. acetolactate synthase, EC 2.2.1.6
   hydron + 2 pyruvate → (2S)-2-hydroxy-2-methyl-3-oxobutanoate + CO2  (cytosol)
   Genes: (BEMMPKNA_03619 and BEMMPKNA_03618) or (BEMMPKNA_00034 and BEMMPKNA_00033)
   Rhea 25249

13. Valine-pyruvate aminotransferase, EC 2.6.1.66
   3-methyl-2-oxobutanoate + L-alanine ⇌ pyruvate + L-valine zwitterion  (cytosol)
   Genes: BEMMPKNA_00139
   Rhea 22912

14. dihydroxy-acid dehydratase (2,3-dihydroxy-3-methylbutanoate), EC 4.2.1.9
   (R)-2,3-dihydroxy-3-methylbutanoate → 3-methyl-2-oxobutanoate + H2O  (cytosol)
   Genes: BEMMPKNA_04341
   Rhea 24809

15. 3-isopropylmalate dehydratase, EC 4.2.1.33
   (2R,3S)-3-isopropylmalate(2-) ⇌ 2-isopropylmaleate(2-) + H2O  (cytosol)
   Genes: BEMMPKNA_03624 and BEMMPKNA_03623
   Rhea 10676

16. L-threonine deaminase, EC 4.3.1.19
   L-threonine zwitterion → 2-oxobutanoate + ammonium  (cytosol)
   Genes: BEMMPKNA_04340 or BEMMPKNA_00613
   Rhea 22108